EMBL GEMs Corynebacterium efficiens YS 314: Oxidative Phosphorylation
Organism: Corynebacterium efficiens YS 314
14 reactions and 25 genes.
The model file names no subsystems; reactions are grouped by the subsystem or pathway that their identifiers have in BiGG, VMH, KEGG or MetaCyc, so a group may be only a fragment of its pathway.

1. Cytochrome oxidase bd (ubiquinol-8: 2 protons) (CYTBD)
   2 H+ [cytosol] + 0.5 O2 [cytosol] + Ubiquinol-8 [cytosol] => H2O [cytosol] + Ubiquinone-8 [cytosol] + 2 H+ [extracellular space]
   Genes: WP_006769212.1 and WP_006769213.1 and WP_011075366.1 and WP_081462113.1

2. Glucose dehydrogenase (ubiquinone-8 as acceptor) (periplasm) (GLCDpp)
   Ubiquinone-8 [cytosol] + D-Glucose [periplasm] + H2O [periplasm] => Ubiquinol-8 [cytosol] + D-Gluconate [periplasm] + H+ [periplasm]
   Genes: WP_006769243.1

3. L-Lactate dehydrogenase (ubiquinone) (L_LACD2), EC 1.1.2.3
   L-Lactate + Ubiquinone-8 => Pyruvate + Ubiquinol-8  (cytosol)
   Genes: WP_006768868.1

4. Pyruvate oxidase (POX)
   H2O + Pyruvate + Ubiquinone-8 => Acetate + CO2 + Ubiquinol-8  (cytosol)
   Genes: WP_006769915.1

5. NADH dehydrogenase (ubiquinone-8 ) (NADH5)
   H+ + Nicotinamide adenine dinucleotide - reduced + Ubiquinone-8 => Nicotinamide adenine dinucleotide + Ubiquinol-8  (cytosol)
   Genes: WP_006767593.1

6. NADPH Quinone Reductase (Ubiquinone-8) (NADPHQR2)
   H+ + Nicotinamide adenine dinucleotide phosphate - reduced + Ubiquinone-8 => Nicotinamide adenine dinucleotide phosphate + Ubiquinol-8  (cytosol)
   Genes: WP_006767693.1

7. Nitrate reductase (Ubiquinol-8) (NO3R1)
   2 H+ [cytosol] + Nitrate [cytosol] + Ubiquinol-8 [cytosol] => H2O [cytosol] + Nitrite [cytosol] + Ubiquinone-8 [cytosol] + 2 H+ [extracellular space]
   Genes: WP_006769254.1 and WP_006769255.1 and WP_006769256.1 and WP_006769257.1

8. Nitrite Reductase (NADH) (NTRIR2x), EC 1.7.1.4
   5 H+ + 3 Nicotinamide adenine dinucleotide - reduced + Nitrite => 2 H2O + 3 Nicotinamide adenine dinucleotide + Ammonium  (cytosol)

9. QRr
   H+ + Nicotinamide adenine dinucleotide phosphate - reduced + Ubiquinone => Nicotinamide adenine dinucleotide phosphate + Ubiquinol  (cytosol)
   Genes: WP_006768511.1

10. Thioredoxin reductase (NADPH) (TRDR), EC 1.8.1.9
   H+ + Nicotinamide adenine dinucleotide phosphate - reduced + Oxidized thioredoxin => Nicotinamide adenine dinucleotide phosphate + Reduced thioredoxin  (cytosol)
   Genes: WP_006768711.1 or WP_006768757.1 or WP_006770226.1 or WP_035109174.1

11. CYO1a
   2 H+ [cytosol] + 2 Ferricytochrome c [cytosol] + Ubiquinol [cytosol] => 2 H+ [extracellular space] + 2 Ferrocytochrome c C42H53FeN8O6S2 [cytosol] + Ubiquinone [cytosol]
   Genes: WP_006768084.1 and WP_011075748.1 and WP_035108850.1

12. CYO1b
   0.5 O2 + 2 Ferrocytochrome c C42H53FeN8O6S2 => H2O + 2 Ferricytochrome c  (cytosol)
   Genes: WP_006767694.1 and WP_006768424.1 and WP_035108851.1 and WP_035108852.1

13. L-Lactate dehydrogenase (menaquinone) (L_LACD3), EC 1.1.2.3
   L-Lactate + Menaquinone 8 => Menaquinol 8 + Pyruvate  (cytosol)
   Genes: WP_006768868.1

14. Nitrate reductase (Menaquinol-8) (NO3R2)
   2 H+ [cytosol] + Menaquinol 8 [cytosol] + Nitrate [cytosol] => H2O [cytosol] + Menaquinone 8 [cytosol] + Nitrite [cytosol] + 2 H+ [extracellular space]
   Genes: WP_006769254.1 and WP_006769255.1 and WP_006769256.1 and WP_006769257.1